One subsystem of . (ModelSEED/MicrobiomeNotebooks), a genome-scale metabolic model of Coprococcus comes ATCC 27758: 15 reactions and 11 genes.
The model file names no subsystems; reactions are grouped by the subsystem or pathway that their identifiers have in BiGG, VMH, KEGG or MetaCyc, so a group may be only a fragment of its pathway.

reaction | equation | compartment | EC | gene rule | PMID
Nicotinamide ribonucleotide phosphohydrolase | H2O + Nicotinamide ribonucleotide -> Phosphate + N-Ribosylnicotinamide | cytosol | 3.1.3.5 | GDGJDA_07110 | -
N-Ribosylnicotinamide:orthophosphate ribosyltransferase | Phosphate + N-Ribosylnicotinamide <-> H+ + Nicotinamide + Ribose 1-phosphate | cytosol | 2.4.2.1 | GDGJDA_11725 | -
Nicotinate D-ribonucleoside:orthophosphate ribosyltransferase | Phosphate + Nicotinate D-ribonucleoside <-> H+ + Niacin + Ribose 1-phosphate | cytosol | 2.4.2.1 | GDGJDA_11725 | -
nicotinic acid mononucleotide pyrophosphorylase | H2O + ATP + PRPP + Niacin -> ADP + Phosphate + PPi + H+ + Nicotinate ribonucleotide | cytosol | 2.4.2.11, 6.3.4.21 | GDGJDA_15185 | -
Nicotinate D-ribonucleotide phosphohydrolase | H2O + Nicotinate ribonucleotide -> Phosphate + Nicotinate D-ribonucleoside | cytosol | 3.1.3.5 | GDGJDA_07110 | -
Nicotinamide-D-ribonucleotide amidohydrolase | H2O + Nicotinamide ribonucleotide <-> NH3 + Nicotinate ribonucleotide | cytosol | 3.5.1.42 | GDGJDA_09570 | -
ATP:nicotinamide-nucleotide adenylyltransferase | ATP + Nicotinate ribonucleotide <-> PPi + Deamido-NAD | cytosol | 2.7.7.1, 2.7.7.18 | GDGJDA_07925 | -
Deamido-NAD+:L-glutamine amido-ligase (AMP-forming) | H2O + ATP + L-Glutamine + Deamido-NAD -> NAD + PPi + AMP + L-Glutamate + 2 H+ | cytosol | 6.3.5.1 | GDGJDA_05430 | -
deamido-NAD+:ammonia ligase (AMP-forming) | ATP + NH3 + Deamido-NAD -> NAD + PPi + AMP + 2 H+ | cytosol | 6.3.1.5, 6.3.5.1 | GDGJDA_05430 | -
Nicotinate D-ribonucleotide:diphosphate phosphoribosyltransferase | PPi + Nicotinate ribonucleotide <-> PRPP + Niacin | cytosol | 2.4.2.11 | GDGJDA_15185 | -
Nicotinate-nucleotide:pyrophosphate phosphoribosyltransferase (carboxylating) | H+ + PRPP + Quinolinate -> CO2 + PPi + Nicotinate ribonucleotide | cytosol | 2.4.2.19 | GDGJDA_00590 | -
ATP:nicotinamide-nucleotide adenylyltransferase | ATP + Nicotinamide ribonucleotide -> NAD + PPi | cytosol | 2.7.7.1, 2.7.7.18 | GDGJDA_07925 or GDGJDA_13040 or GDGJDA_13040 | -
ATP:NAD+ 2'-phosphotransferase | ATP + NAD <-> NADP + ADP + H+ | cytosol | 2.7.1.23 | GDGJDA_06195 | -
L-aspartate:oxygen oxidoreductase | O2 + L-Aspartate -> H2O2 + H+ + Iminoaspartate | cytosol | 1.4.3.16 | GDGJDA_00585 | -
glycerone phosphate:iminosuccinate alkyltransferase (cyclizing) | Glycerone-phosphate + Iminoaspartate -> 2 H2O + Phosphate + Quinolinate | cytosol | 2.5.1.72 | GDGJDA_00580 | -

Genes: GDGJDA_00580, GDGJDA_07110, GDGJDA_05430, GDGJDA_09570, GDGJDA_00590, GDGJDA_07925, GDGJDA_11725, GDGJDA_13040, GDGJDA_15185, GDGJDA_06195, GDGJDA_00585

Subsystem: Nicotinate and nicotinamide metabolism